Glycerophospholipid metabolism in Escherichia coli KTE81 (part 2 of 2)
Subsystem of AGORA2 Escherichia coli KTE81, a genome-scale metabolic model of Escherichia coli KTE81, version 2.01. It holds 204 reactions and 72 genes.

104. isotetradecanoyl-glycerol-3-phosphate O-acyltransferase (G3PATI14), EC 2.3.1.15
   Glycerol 3-phosphate + H+ + fa1coa,Iso-C14:0 CoA Isotetradecanoyl-CoA => 1-isotetradecanoyl-sn-glycerol 3-phosphate (12-methyl-tridecanoyl, iso-C14) + CoA  (cytosol)
   Genes: (A1UY_RS20415 or WP_001272796.1) or (A1UY_RS04150 and A1UY_RS13400)

105. isotetradecanoyl-1-acylglycerol-3-phosphate O-acyltransferase (ACOAAGPATI14), EC 2.3.1.51
   1-isotetradecanoyl-sn-glycerol 3-phosphate (12-methyl-tridecanoyl, iso-C14) + fa1coa,Iso-C14:0 CoA Isotetradecanoyl-CoA => CoA + H+ + 1,2-diisotetradecanoyl-sn-glycerol 3-phosphate (12-methyl-tridecanoyl, iso-C14)  (cytosol)
   Genes: WP_000965722.1 or A1UY_RS04340

106. isotetradecanoyl-phosphatidate cytidylyltransferase (DASYNI14), EC 2.7.7.41
   CTP + H+ + 1,2-diisotetradecanoyl-sn-glycerol 3-phosphate (12-methyl-tridecanoyl, iso-C14) => CDP-1,2-diisotetradecanoylglycerol (12-methyl-tridecanoyl, iso-C14) + Diphosphate  (cytosol)
   Genes: A1UY_RS12085 or WP_000922446.1 or A1UY_RS17695

107. isotetradecanoyl-CDPdiacylglycerolsn-glycerol-3-phosphate 3-phosphatidyltransferase (PGSAI14), EC 2.7.8.5
   CDP-1,2-diisotetradecanoylglycerol (12-methyl-tridecanoyl, iso-C14) + Glycerol 3-phosphate => CMP + H+ + Phosphatidylglycerophosphate (12-methyltridecanoyl, iso-C14)  (cytosol)
   Genes: A1UY_RS12090 or A1UY_RS09635 or WP_001160187.1

108. isotetradecanoyl-Phosphatidylglycerophosphate phosphohydrolase (PGPPI14), EC 3.1.3.27
   H2O + Phosphatidylglycerophosphate (12-methyltridecanoyl, iso-C14) => Phosphatidylglycerol (12-methyltridecanoyl, iso-C14) + phosphate  (cytosol)
   Genes: (WP_000154044.1 or A1UY_RS16500) or (WP_001256538.1 or A1UY_RS12580)

109. isotetradecanoyl-CDPdiacylglycerol-serine O-phosphatidyltransferase (PSSAI14), EC 2.7.8.8
   CDP-1,2-diisotetradecanoylglycerol (12-methyl-tridecanoyl, iso-C14) + L-serine => CMP + H+ + Phosphatidylserine (12-methyl-tridecanoyl, iso-C14)  (cytosol)
   Genes: A1UY_RS06340

110. isotetradecanoyl-phosphatidylserine decarboxylase (PSDI14), EC 4.1.1.65
   H+ + Phosphatidylserine (12-methyl-tridecanoyl, iso-C14) => CO2 + Phosphatidylethanolamine (12-methyl-tridecanoyl, iso-C14)  (cytosol)
   Genes: A1UY_RS19755

111. isopentadecanoyl-glycerol-3-phosphate O-acyltransferase (G3PATI15), EC 2.3.1.15
   Glycerol 3-phosphate + H+ + fa3coa,Iso-C15:0 CoA Isopentadecanoyl-CoA => 1-isopentadecanoyl-sn-glycerol 3-phosphate (13-methyl-tetradecanoyl, iso-C15) + CoA  (cytosol)
   Genes: (A1UY_RS20415 or WP_001272796.1) or (A1UY_RS13400 and A1UY_RS04150)

112. isopentadecanoyl-1-acylglycerol-3-phosphate O-acyltransferase (ACOAAGPATI15), EC 2.3.1.51
   1-isopentadecanoyl-sn-glycerol 3-phosphate (13-methyl-tetradecanoyl, iso-C15) + fa3coa,Iso-C15:0 CoA Isopentadecanoyl-CoA => CoA + H+ + 1,2-diisopentadecanoyl-sn-glycerol 3-phosphate (13-methyl-tetradecanoyl, iso-C15)  (cytosol)
   Genes: A1UY_RS04340 or WP_000965722.1

113. isopentadecanoyl-phosphatidate cytidylyltransferase (DASYNI15), EC 2.7.7.41
   CTP + H+ + 1,2-diisopentadecanoyl-sn-glycerol 3-phosphate (13-methyl-tetradecanoyl, iso-C15) => CDP-1,2-diisopentadecanoylglycerol (13-methyl-tetradecanoyl, iso-C15) + Diphosphate  (cytosol)
   Genes: A1UY_RS12085 or WP_000922446.1 or A1UY_RS17695

114. isopentadecanoyl-CDPdiacylglycerolsn-glycerol-3-phosphate 3-phosphatidyltransferase (PGSAI15), EC 2.7.8.5
   CDP-1,2-diisopentadecanoylglycerol (13-methyl-tetradecanoyl, iso-C15) + Glycerol 3-phosphate => CMP + H+ + Phosphatidylglycerophosphate (13-methyltetradecanoyl, iso-C15)  (cytosol)
   Genes: A1UY_RS12090 or A1UY_RS09635 or WP_001160187.1

115. isopentadecanoyl-Phosphatidylglycerophosphate phosphohydrolase (PGPPI15), EC 3.1.3.27
   H2O + Phosphatidylglycerophosphate (13-methyltetradecanoyl, iso-C15) => Phosphatidylglycerol (13-methyltetradecanoyl, iso-C15) + phosphate  (cytosol)
   Genes: (WP_000154044.1 or A1UY_RS16500) or (WP_001256538.1 or A1UY_RS12580)

116. isopentadecanoyl-CDPdiacylglycerol-serine O-phosphatidyltransferase (PSSAI15), EC 2.7.8.8
   CDP-1,2-diisopentadecanoylglycerol (13-methyl-tetradecanoyl, iso-C15) + L-serine => CMP + H+ + Phosphatidylserine (13-methyl-tetradecanoyl, iso-C15)  (cytosol)
   Genes: A1UY_RS06340

117. isopentadecanoyl-phosphatidylserine decarboxylase (PSDI15), EC 4.1.1.65
   H+ + Phosphatidylserine (13-methyl-tetradecanoyl, iso-C15) => CO2 + Phosphatidylethanolamine (13-methyl-tetradecanoyl, iso-C15)  (cytosol)
   Genes: A1UY_RS19755

118. isohexadecanoyl-glycerol-3-phosphate O-acyltransferase (G3PATI16), EC 2.3.1.15
   Glycerol 3-phosphate + H+ + fa6coa,Iso-C16:0 CoA Isohexadecanoyl-CoA => 1-isohexadecanoyl-sn-glycerol 3-phosphate (14-methyl-pentadecanoyl, iso-C16) + CoA  (cytosol)
   Genes: (A1UY_RS20415 or WP_001272796.1) or (A1UY_RS04150 and A1UY_RS13400)

119. isohexadecanoyl-1-acylglycerol-3-phosphate O-acyltransferase (ACOAAGPATI16), EC 2.3.1.51
   1-isohexadecanoyl-sn-glycerol 3-phosphate (14-methyl-pentadecanoyl, iso-C16) + fa6coa,Iso-C16:0 CoA Isohexadecanoyl-CoA => CoA + H+ + 1,2-diisohexadecanoyl-sn-glycerol 3-phosphate (14-methyl-pentadecanoyl, iso-C16)  (cytosol)
   Genes: WP_000965722.1 or A1UY_RS04340

120. isohexadecanoyl-phosphatidate cytidylyltransferase (DASYNI16), EC 2.7.7.41
   CTP + H+ + 1,2-diisohexadecanoyl-sn-glycerol 3-phosphate (14-methyl-pentadecanoyl, iso-C16) => CDP-1,2-diisohexadecanoylglycerol (14-methyl-pentadecanoyl, iso-C16) + Diphosphate  (cytosol)
   Genes: A1UY_RS12085 or A1UY_RS17695 or WP_000922446.1

121. isohexadecanoyl-CDPdiacylglycerolsn-glycerol-3-phosphate 3-phosphatidyltransferase (PGSAI16), EC 2.7.8.5
   CDP-1,2-diisohexadecanoylglycerol (14-methyl-pentadecanoyl, iso-C16) + Glycerol 3-phosphate => CMP + H+ + Phosphatidylglycerophosphate (14-methylpentadecanoyl, iso-C16)  (cytosol)
   Genes: A1UY_RS12090 or A1UY_RS09635 or WP_001160187.1

122. isohexadecanoyl-Phosphatidylglycerophosphate phosphohydrolase (PGPPI16), EC 3.1.3.27
   H2O + Phosphatidylglycerophosphate (14-methylpentadecanoyl, iso-C16) => Phosphatidylglycerol (14-methylpentadecanoyl, iso-C16) + phosphate  (cytosol)
   Genes: (WP_000154044.1 or A1UY_RS16500) or (A1UY_RS12580 or WP_001256538.1)

123. isohexadecanoyl-CDPdiacylglycerol-serine O-phosphatidyltransferase (PSSAI16), EC 2.7.8.8
   CDP-1,2-diisohexadecanoylglycerol (14-methyl-pentadecanoyl, iso-C16) + L-serine => CMP + H+ + Phosphatidylserine (14-methyl-pentadecanoyl, iso-C16)  (cytosol)
   Genes: A1UY_RS06340

124. isohexadecanoyl-phosphatidylserine decarboxylase (PSDI16), EC 4.1.1.65
   H+ + Phosphatidylserine (14-methyl-pentadecanoyl, iso-C16) => CO2 + Phosphatidylethanolamine (14-methyl-pentadecanoyl, iso-C16)  (cytosol)
   Genes: A1UY_RS19755

125. isoheptadecanoyl-glycerol-3-phosphate O-acyltransferase (G3PATI17), EC 2.3.1.15
   Glycerol 3-phosphate + fa11coa, Iso-C17:0 CoA Isoheptadecanoyl-CoA => 1-isoheptadecanoyl-sn-glycerol 3-phosphate (15-methyl-hexadecanoyl, iso-C17) + CoA  (cytosol)
   Genes: (A1UY_RS20415 or WP_001272796.1) or (A1UY_RS04150 and A1UY_RS13400)

126. isoheptadecanoyl-1-acylglycerol-3-phosphate O-acyltransferase (ACOAAGPATI17), EC 2.3.1.51
   1-isoheptadecanoyl-sn-glycerol 3-phosphate (15-methyl-hexadecanoyl, iso-C17) + fa11coa, Iso-C17:0 CoA Isoheptadecanoyl-CoA => CoA + 1,2-diisoheptadecanoyl-sn-glycerol 3-phosphate (15-methyl-hexadecanoyl, iso-C17)  (cytosol)
   Genes: A1UY_RS04340 or WP_000965722.1

127. isoheptadecanoyl-phosphatidate cytidylyltransferase (DASYNI17), EC 2.7.7.41
   CTP + H+ + 1,2-diisoheptadecanoyl-sn-glycerol 3-phosphate (15-methyl-hexadecanoyl, iso-C17) => CDP-1,2-diisoheptadecanoylglycerol (15-methyl-hexadecanoyl, iso-C17) + Diphosphate  (cytosol)
   Genes: A1UY_RS17695 or WP_000922446.1 or A1UY_RS12085

128. isoheptadecanoyl-CDPdiacylglycerolsn-glycerol-3-phosphate 3-phosphatidyltransferase (PGSAI17), EC 2.7.8.5
   CDP-1,2-diisoheptadecanoylglycerol (15-methyl-hexadecanoyl, iso-C17) + Glycerol 3-phosphate => CMP + H+ + Phosphatidylglycerophosphate (15-methyl-hexadecanoyl, iso-C17)  (cytosol)
   Genes: A1UY_RS12090 or WP_001160187.1 or A1UY_RS09635

129. isoheptadecanoyl-Phosphatidylglycerophosphate phosphohydrolase (PGPPI17), EC 3.1.3.27
   H2O + Phosphatidylglycerophosphate (15-methyl-hexadecanoyl, iso-C17) => Phosphatidylglycerol (15-methyl-hexadecanoyl, iso-C17) + phosphate  (cytosol)
   Genes: (WP_000154044.1 or A1UY_RS16500) or (WP_001256538.1 or A1UY_RS12580)

130. isoheptadecanoyl-CDPdiacylglycerol-serine O-phosphatidyltransferase (PSSAI17), EC 2.7.8.8
   CDP-1,2-diisoheptadecanoylglycerol (15-methyl-hexadecanoyl, iso-C17) + L-serine => CMP + H+ + Phosphatidylserine (15-methyl-hexadecanoyl, iso-C17)  (cytosol)
   Genes: A1UY_RS06340

131. isoheptadecanoyl-phosphatidylserine decarboxylase (PSDI17), EC 4.1.1.65
   H+ + Phosphatidylserine (15-methyl-hexadecanoyl, iso-C17) => CO2 + Phosphatidylethanolamine (15-methyl-hexadecanoyl, iso-C17)  (cytosol)
   Genes: A1UY_RS19755

132. glycerol-3-phosphate cytidylyltransferase (G3PCT), EC 2.7.7.39
   CTP + Glycerol 3-phosphate + H+ => CDPglycerol + Diphosphate  (cytosol)
   Genes: WP_000859525.1 or A1UY_RS17300

133. Glycerol-3-Phosphate Dehydrogenase (NAD) (G3PD1), EC 1.1.1.94
   Glycerol 3-phosphate + NAD+ <=> Dihydroxyacetone phosphate + H+ + NADH  (cytosol)
   Genes: A1UY_RS01480 or A1UY_RS01480

134. Alkaline Phosphatase (ALKP), EC 3.1.3.1
   Dihydroxyacetone phosphate + H2O => glycerone + phosphate  (cytosol)
   Genes: A1UY_RS16665 or WP_000814403.1

135. Acyl-CoA:glycerone-phosphate O-acyltransferase (GPOAT)
   Acyl coenzyme A + Dihydroxyacetone phosphate <=> 1-acylglycerone 3-phosphate(2-) + CoA + H+  (cytosol)
   Genes: A1UY_RS20560 or WP_001122777.1

136. glycerol-3-phosphate dehydrogenase (NADP) (G3PD2), EC 1.1.1.94
   Glycerol 3-phosphate + NADP+ => Dihydroxyacetone phosphate + H+ + NADPH  (cytosol)
   Genes: A1UY_RS01480 or A1UY_RS01480

137. glycerol-3-phosphate dehydrogenase (ubiquinone-8) (G3PD5), EC 1.1.99.5
   Glycerol 3-phosphate + Ubiquinone-8 => Dihydroxyacetone phosphate + Ubiquinol-8  (cytosol)
   Genes: (A1UY_RS02385 or WP_000448136.1) or ((WP_001209927.1 or A1UY_RS07985) and (A1UY_RS07990 or WP_000857277.1))

138. glycerol-3-phosphate dehydrogenase (menaquinone-8) (G3PD6), EC 1.1.99.5
   Glycerol 3-phosphate + Menaquinone 8 => Dihydroxyacetone phosphate + Menaquinol 8  (cytosol)
   Genes: (A1UY_RS02385 or WP_000448136.1) or ((WP_001209927.1 or A1UY_RS07985) and (WP_000857277.1 or A1UY_RS07990))

139. glycerol-3-phosphate dehydrogenase (demethylmenaquinone-8) (G3PD7), EC 1.1.99.5
   2-Demethylmenaquinone 8 + Glycerol 3-phosphate => 2-Demethylmenaquinol 8 + Dihydroxyacetone phosphate  (cytosol)
   Genes: (A1UY_RS02385 or WP_000448136.1) or ((WP_001209927.1 or A1UY_RS07985) and (A1UY_RS07990 or WP_000857277.1))

140. glycerol 3 phosphate dehydrogenase FAD irreversible (G3PD8i)
   FAD + Glycerol 3-phosphate => Dihydroxyacetone phosphate + FADH2  (cytosol)
   Genes: (A1UY_RS07985 or WP_001209927.1) or (WP_000448136.1 or A1UY_RS02385) or (WP_000857277.1 or A1UY_RS07990)

141. Phosphatidylserine syntase (n-C14:0) (PSSA140), EC 2.7.8.8
   CDP-1,2-ditetradecanoylglycerol + L-serine => CMP + H+ + phosphatidylserine (ditetradecanoyl, n-C14:0)  (cytosol)
   Genes: A1UY_RS06340

142. Phosphatidylserine decarboxylase (n-C14:0) (PSD140), EC 4.1.1.65
   H+ + phosphatidylserine (ditetradecanoyl, n-C14:0) => CO2 + phosphatidylethanolamine (ditetradecanoyl, n-C14:0)  (cytosol)
   Genes: A1UY_RS19755

143. N-Acyl-L-amino-acid amidohydrolase (ALAAH)
   N-Acyl-L-amino acid + H2O <=> R total + H+ + L-2-Amino acid  (cytosol)
   Genes: WP_001277801.1

144. 6-carboxyhexanoate-CoA ligase (CHCOAL), EC 6.2.1.14
   ATP + CoA + Pimelate => AMP + Pimeloyl-CoA + Diphosphate  (cytosol)

145. diacylglycerol kinase (n-C12:0) (DAGK120), EC 2.7.1.107
   1,2-Diacyl-sn-glycerol (didodecanoyl, n-C12:0) + ATP => ADP + H+ + 1,2-didodecanoyl-sn-glycerol 3-phosphate  (cytosol)
   Genes: A1UY_RS20410 or WP_000002907.1

146. diacylglycerol kinase (n-C14:0) (DAGK140), EC 2.7.1.107
   1,2-Diacyl-sn-glycerol (ditetradecanoyl, n-C14:0) + ATP => ADP + H+ + 1,2-ditetradecanoyl-sn-glycerol 3-phosphate  (cytosol)
   Genes: WP_000002907.1 or A1UY_RS20410

147. diacylglycerol kinase (n-C14:1) (DAGK141), EC 2.7.1.107
   1,2-Diacyl-sn-glycerol (ditetradec-7-enoyl, n-C14:1) + ATP => ADP + H+ + 1,2-ditetradec-7-enoyl-sn-glycerol 3-phosphate  (cytosol)
   Genes: A1UY_RS20410 or WP_000002907.1

148. diacylglycerol kinase (n-C16:0) (DAGK160), EC 2.7.1.107
   1,2-Diacyl-sn-glycerol (dihexadecanoyl, n-C16:0) + ATP => ADP + H+ + 1,2-dihexadecanoyl-sn-glycerol 3-phosphate  (cytosol)
   Genes: WP_000002907.1 or A1UY_RS20410

149. diacylglycerol kinase (n-C16:1) (DAGK161), EC 2.7.1.107
   1,2-Diacyl-sn-glycerol (dihexadec-9-enoyl, n-C16:1) + ATP => ADP + H+ + 1,2-dihexadec-9-enoyl-sn-glycerol 3-phosphate  (cytosol)
   Genes: A1UY_RS20410 or WP_000002907.1

150. diacylglycerol kinase (n-C18:0) (DAGK180), EC 2.7.1.107
   1,2-Diacyl-sn-glycerol (dioctadecanoyl, n-C18:0) + ATP => ADP + H+ + 1,2-dioctadecanoyl-sn-glycerol 3-phosphate  (cytosol)
   Genes: WP_000002907.1 or A1UY_RS20410

151. diacylglycerol kinase (n-C18:1) (DAGK181), EC 2.7.1.107
   1,2-Diacyl-sn-glycerol (dioctadec-11-enoyl, n-C18:1) + ATP => ADP + H+ + 1,2-dioctadec-11-enoyl-sn-glycerol 3-phosphate  (cytosol)
   Genes: A1UY_RS20410 or WP_000002907.1

152. Ethanolamine-Phosphate Cytidylyltransferase (EPCTX), EC 2.7.7.14
   (2-Aminoethyl)phosphonate + CTP + H+ => CMP-2-aminoethylphosphonate + Diphosphate  (cytosol)
   Genes: A1UY_RS15560

153. Glycerophosphodiester Phosphodiesterase (Glycerophosphocholine) (GPDDA1), EC 3.1.4.2, 3.1.4.46
   sn-Glycero-3-phosphocholine + H2O => Choline + Glycerol 3-phosphate + H+  (cytosol)
   Genes: (WP_000779105.1 or WP_000073613.1 or A1UY_RS02290) or A1UY_RS08000

154. Choline dehydrogenase (NADP) (CHOLDH)
   Choline + NADP+ <=> betaine aldehyde + H+ + NADPH  (cytosol)
   Genes: WP_000741518.1 or A1UY_RS16905 or A1UY_RS12770 or A1UY_RS01585 or A1UY_RS11755 or WP_001058802.1 or A1UY_RS19265

155. Phosphatidylcholine:Sterol O-Acyltransferase (HMR_0634), EC 2.3.1.43
   cholesterol + Phosphatidylcholine => lysophosphatidylcholine + cholesterol ester  (cytosol)
   Genes: A1UY_RS14940 or WP_000524970.1 or WP_000118826.1

156. Lysolecithin 2,3-acylmutase (LPCHOL23AM)
   2-Acyl-Sn-Glycero-3-Phosphocholine <=> lysophosphatidylcholine  (cytosol)
   Genes: WP_000071134.1 or A1UY_RS03585

157. anteisoheptadecanoyl-Diacylglycerol kinase (IAHDGK), EC 2.7.1.107
   1,2-Dianteisoheptadecanoyl-sn-glycerol + ATP => ADP + H+ + 1,2-dianteisoheptadecanoyl-sn-glycerol 3-phosphate (14-methyl-hexadecanoyl, anteiso-C17)  (cytosol)
   Genes: A1UY_RS20410 or WP_000002907.1

158. anteisopentadecanoyl-Diacylglycerol kinase (IAPDGK), EC 2.7.1.107
   1,2-Dianteisopentadecanoyl-sn-glycerol + ATP => ADP + H+ + 1,2-dianteisopentadecanoyl-sn-glycerol 3-phosphate (12-methyl-tetradecanoyl, anteiso-C15)  (cytosol)
   Genes: A1UY_RS20410 or WP_000002907.1

159. isoheptadecanoyl-Diacylglycerol kinase (IHDGK), EC 2.7.1.107
   1,2-Diisoheptadecanoyl-sn-glycerol + ATP => ADP + H+ + 1,2-diisoheptadecanoyl-sn-glycerol 3-phosphate (15-methyl-hexadecanoyl, iso-C17)  (cytosol)
   Genes: A1UY_RS20410 or WP_000002907.1

160. isohexadecanoyl-Diacylglycerol kinase (IHXDGK), EC 2.7.1.107
   1,2-Diisohexadecanoyl-sn-glycerol + ATP => ADP + H+ + 1,2-diisohexadecanoyl-sn-glycerol 3-phosphate (14-methyl-pentadecanoyl, iso-C16)  (cytosol)
   Genes: A1UY_RS20410 or WP_000002907.1

161. isopentadecanoyl-Diacylglycerol kinase (IPDGK), EC 2.7.1.107
   1,2-Diisopentadecanoyl-sn-glycerol + ATP => ADP + H+ + 1,2-diisopentadecanoyl-sn-glycerol 3-phosphate (13-methyl-tetradecanoyl, iso-C15)  (cytosol)
   Genes: A1UY_RS20410 or WP_000002907.1

162. isotetradecanoyl-Diacylglycerol kinase (ITDGK), EC 2.7.1.107
   1,2-Diisotetradecanoyl-sn-glycerol + ATP => ADP + H+ + 1,2-diisotetradecanoyl-sn-glycerol 3-phosphate (12-methyl-tridecanoyl, iso-C14)  (cytosol)
   Genes: WP_000002907.1 or A1UY_RS20410

163. Lysophospholipase L1 (2-acylglycerophosphoethanolamine, n-C12:0) (LPLIPAL1E120), EC 3.1.1.5
   1-Acyl-sn-glycero-3-phosphoethanolamine (n-C12:0) + H2O => laurate + sn-Glycero-3-phosphoethanolamine + H+  (cytosol)
   Genes: A1UY_RS21450 or WP_000487654.1

164. Glycerophosphodiester phosphodiesterase (Glycerophosphoethanolamine) (GPDDA2), EC 3.1.4.46
   sn-Glycero-3-phosphoethanolamine + H2O => Ethanolamine + Glycerol 3-phosphate + H+  (cytosol)
   Genes: (WP_000073613.1 or WP_000779105.1 or A1UY_RS02290) or A1UY_RS08000

165. Lysophospholipase L1 (2-acylglycerophosphoethanolamine, n-C14:0) (LPLIPAL1E140), EC 3.1.1.5
   1-Acyl-sn-glycero-3-phosphoethanolamine (n-C14:0) + H2O => sn-Glycero-3-phosphoethanolamine + H+ + tetradecanoate (n-C14:0)  (cytosol)
   Genes: WP_000487654.1 or A1UY_RS21450

166. Lysophospholipase L1 (2-acylglycerophosphoethanolamine, n-C14:1) (LPLIPAL1E141), EC 3.1.1.5
   1-Acyl-sn-glycero-3-phosphoethanolamine (n-C14:1) + H2O => sn-Glycero-3-phosphoethanolamine + H+ + tetradecenoate (n-C14:1)  (cytosol)
   Genes: A1UY_RS21450 or WP_000487654.1

167. Lysophospholipase L1 (2-acylglycerophosphoethanolamine, n-C16:0) (LPLIPAL1E160), EC 3.1.1.5
   1-Acyl-sn-glycero-3-phosphoethanolamine (n-C16:0) + H2O => sn-Glycero-3-phosphoethanolamine + H+ + Hexadecanoate (n-C16:0)  (cytosol)
   Genes: A1UY_RS21450 or WP_000487654.1

168. Lysophospholipase L1 (2-acylglycerophosphoethanolamine, n-C16:1) (LPLIPAL1E161), EC 3.1.1.5
   1-Acyl-sn-glycero-3-phosphoethanolamine (n-C16:1) + H2O => sn-Glycero-3-phosphoethanolamine + H+ + Hexadecenoate (n-C16:1)  (cytosol)
   Genes: A1UY_RS21450 or WP_000487654.1

169. Lysophospholipase L1 (2-acylglycerophosphoethanolamine, n-C18:0) (LPLIPAL1E180), EC 3.1.1.5
   1-Acyl-sn-glycero-3-phosphoethanolamine (n-C18:0) + H2O => sn-Glycero-3-phosphoethanolamine + H+ + octadecanoate (n-C18:0)  (cytosol)
   Genes: WP_000487654.1 or A1UY_RS21450

170. Lysophospholipase L1 (2-acylglycerophosphoethanolamine, n-C18:1) (LPLIPAL1E181), EC 3.1.1.5
   1-Acyl-sn-glycero-3-phosphoethanolamine (n-C18:1) + H2O => sn-Glycero-3-phosphoethanolamine + H+ + octadecenoate (n-C18:1)  (cytosol)
   Genes: A1UY_RS21450 or WP_000487654.1

171. Lysophospholipase L1 (2-acylglycerophosphoglycerol, n-C12:0) (LPLIPAL1G120), EC 3.1.1.5
   1-Acyl-sn-glycero-3-phosphoglycerol (n-C12:0) + H2O => laurate + Glycerophosphoglycerol + H+  (cytosol)
   Genes: A1UY_RS21450 or WP_000487654.1

172. Glycerophosphodiester phosphodiesterase (Glycerophosphoglycerol) (GPDDA4), EC 3.1.4.46
   Glycerophosphoglycerol + H2O => Glycerol 3-phosphate + Glycerol + H+  (cytosol)
   Genes: (WP_000779105.1 or WP_000073613.1 or A1UY_RS02290) or A1UY_RS08000

173. Lysophospholipase L1 (2-acylglycerophosphoglycerol, n-C14:0) (LPLIPAL1G140), EC 3.1.1.5
   1-Acyl-sn-glycero-3-phosphoglycerol (n-C14:0) + H2O => Glycerophosphoglycerol + H+ + tetradecanoate (n-C14:0)  (cytosol)
   Genes: A1UY_RS21450 or WP_000487654.1

174. Lysophospholipase L1 (2-acylglycerophosphoglycerol, n-C14:1) (LPLIPAL1G141), EC 3.1.1.5
   1-Acyl-sn-glycero-3-phosphoglycerol (n-C14:1) + H2O => Glycerophosphoglycerol + H+ + tetradecenoate (n-C14:1)  (cytosol)
   Genes: A1UY_RS21450 or WP_000487654.1

175. Lysophospholipase L1 (2-acylglycerophosphoglycerol, n-C16:0) (LPLIPAL1G160), EC 3.1.1.5
   1-Acyl-sn-glycero-3-phosphoglycerol (n-C16:0) + H2O => Glycerophosphoglycerol + H+ + Hexadecanoate (n-C16:0)  (cytosol)
   Genes: A1UY_RS21450 or WP_000487654.1

176. Lysophospholipase L1 (2-acylglycerophosphoglycerol, n-C16:1) (LPLIPAL1G161), EC 3.1.1.5
   1-Acyl-sn-glycero-3-phosphoglycerol (n-C16:1) + H2O => Glycerophosphoglycerol + H+ + Hexadecenoate (n-C16:1)  (cytosol)
   Genes: WP_000487654.1 or A1UY_RS21450

177. Lysophospholipase L1 (2-acylglycerophosphoglycerol, n-C18:0) (LPLIPAL1G180), EC 3.1.1.5
   1-Acyl-sn-glycero-3-phosphoglycerol (n-C18:0) + H2O => Glycerophosphoglycerol + H+ + octadecanoate (n-C18:0)  (cytosol)
   Genes: A1UY_RS21450 or WP_000487654.1

178. Lysophospholipase L1 (2-acylglycerophosphoglycerol, n-C18:1) (LPLIPAL1G181), EC 3.1.1.5
   1-Acyl-sn-glycero-3-phosphoglycerol (n-C18:1) + H2O => Glycerophosphoglycerol + H+ + octadecenoate (n-C18:1)  (cytosol)
   Genes: WP_000487654.1 or A1UY_RS21450

179. Lysophospholipase L2 (2-acylglycerophosphotidate, n-C12:0) (LPLIPAL2A120), EC 3.1.1.5
   2-dodecanoyl-sn-glycerol 3-phosphate + H2O => laurate + Glycerol 3-phosphate + 2 H+  (cytosol)
   Genes: WP_000487654.1 or A1UY_RS21450

180. Lysophospholipase L2 (2-acylglycerophosphotidate, n-C14:0) (LPLIPAL2A140), EC 3.1.1.5
   2-tetradecanoyl-sn-glycerol 3-phosphate + H2O => Glycerol 3-phosphate + 2 H+ + tetradecanoate (n-C14:0)  (cytosol)
   Genes: A1UY_RS21450 or WP_000487654.1

181. Lysophospholipase L2 (2-acylglycerophosphotidate, n-C14:1) (LPLIPAL2A141), EC 3.1.1.5
   2-tetradec-7-enoyl-sn-glycerol 3-phosphate + H2O => Glycerol 3-phosphate + 2 H+ + tetradecenoate (n-C14:1)  (cytosol)
   Genes: WP_000487654.1 or A1UY_RS21450

182. Lysophospholipase L2 (2-acylglycerophosphotidate, n-C16:0) (LPLIPAL2A160), EC 3.1.1.5
   2-hexadecanoyl-sn-glycerol 3-phosphate + H2O => Glycerol 3-phosphate + 2 H+ + Hexadecanoate (n-C16:0)  (cytosol)
   Genes: A1UY_RS21450 or WP_000487654.1

183. Lysophospholipase L2 (2-acylglycerophosphotidate, n-C16:1) (LPLIPAL2A161), EC 3.1.1.5
   2-hexadec-9-enoyl-sn-glycerol 3-phosphate + H2O => Glycerol 3-phosphate + 2 H+ + Hexadecenoate (n-C16:1)  (cytosol)
   Genes: A1UY_RS21450 or WP_000487654.1

184. Lysophospholipase L2 (2-acylglycerophosphotidate, n-C18:0) (LPLIPAL2A180), EC 3.1.1.5
   2-octadecanoyl-sn-glycerol 3-phosphate + H2O => Glycerol 3-phosphate + 2 H+ + octadecanoate (n-C18:0)  (cytosol)
   Genes: A1UY_RS21450 or WP_000487654.1

185. Lysophospholipase L2 (2-acylglycerophosphotidate, n-C18:1) (LPLIPAL2A181), EC 3.1.1.5
   2-octadec-11-enoyl-sn-glycerol 3-phosphate + H2O => Glycerol 3-phosphate + 2 H+ + octadecenoate (n-C18:1)  (cytosol)
   Genes: WP_000487654.1 or A1UY_RS21450

186. Lysophospholipase L2 (2-acylglycerophosphoethanolamine, n-C12:0) (LPLIPAL2E120), EC 3.1.1.5
   2-Acyl-sn-glycero-3-phosphoethanolamine (n-C12:0) + H2O => laurate + sn-Glycero-3-phosphoethanolamine + H+  (cytosol)
   Genes: A1UY_RS21450 or WP_000487654.1

187. Lysophospholipase L2 (2-acylglycerophosphoethanolamine, n-C14:0) (LPLIPAL2E140), EC 3.1.1.5
   2-Acyl-sn-glycero-3-phosphoethanolamine (n-C14:0) + H2O => sn-Glycero-3-phosphoethanolamine + H+ + tetradecanoate (n-C14:0)  (cytosol)
   Genes: A1UY_RS21450 or WP_000487654.1

188. Lysophospholipase L2 (2-acylglycerophosphoethanolamine, n-C14:1) (LPLIPAL2E141), EC 3.1.1.5
   2-Acyl-sn-glycero-3-phosphoethanolamine (n-C14:1) + H2O => sn-Glycero-3-phosphoethanolamine + H+ + tetradecenoate (n-C14:1)  (cytosol)
   Genes: WP_000487654.1 or A1UY_RS21450

189. Lysophospholipase L2 (2-acylglycerophosphoethanolamine, n-C16:0) (LPLIPAL2E160), EC 3.1.1.5
   2-Acyl-sn-glycero-3-phosphoethanolamine (n-C16:0) + H2O => sn-Glycero-3-phosphoethanolamine + H+ + Hexadecanoate (n-C16:0)  (cytosol)
   Genes: WP_000487654.1 or A1UY_RS21450

190. Lysophospholipase L2 (2-acylglycerophosphoethanolamine, n-C16:1) (LPLIPAL2E161), EC 3.1.1.5
   2-Acyl-sn-glycero-3-phosphoethanolamine (n-C16:1) + H2O => sn-Glycero-3-phosphoethanolamine + H+ + Hexadecenoate (n-C16:1)  (cytosol)
   Genes: A1UY_RS21450 or WP_000487654.1

191. Lysophospholipase L2 (2-acylglycerophosphoethanolamine, n-C18:0) (LPLIPAL2E180), EC 3.1.1.5
   2-Acyl-sn-glycero-3-phosphoethanolamine (n-C18:0) + H2O => sn-Glycero-3-phosphoethanolamine + H+ + octadecanoate (n-C18:0)  (cytosol)
   Genes: A1UY_RS21450 or WP_000487654.1

192. Lysophospholipase L2 (2-acylglycerophosphoethanolamine, n-C18:1) (LPLIPAL2E181), EC 3.1.1.5
   2-Acyl-sn-glycero-3-phosphoethanolamine (n-C18:1) + H2O => sn-Glycero-3-phosphoethanolamine + H+ + octadecenoate (n-C18:1)  (cytosol)
   Genes: A1UY_RS21450 or WP_000487654.1

193. Lysophospholipase L2 (2-acylglycerophosphoglycerol, n-C12:0) (LPLIPAL2G120), EC 3.1.1.5
   2-Acyl-sn-glycero-3-phosphoglycerol (n-C12:0) + H2O => laurate + Glycerophosphoglycerol + H+  (cytosol)
   Genes: A1UY_RS21450 or WP_000487654.1

194. Lysophospholipase L2 (2-acylglycerophosphoglycerol, n-C14:0) (LPLIPAL2G140), EC 3.1.1.5
   2-Acyl-sn-glycero-3-phosphoglycerol (n-C14:0) + H2O => Glycerophosphoglycerol + H+ + tetradecanoate (n-C14:0)  (cytosol)
   Genes: A1UY_RS21450 or WP_000487654.1

195. Lysophospholipase L2 (2-acylglycerophosphoglycerol, n-C14:1) (LPLIPAL2G141), EC 3.1.1.5
   2-Acyl-sn-glycero-3-phosphoglycerol (n-C14:1) + H2O => Glycerophosphoglycerol + H+ + tetradecenoate (n-C14:1)  (cytosol)
   Genes: A1UY_RS21450 or WP_000487654.1

196. Lysophospholipase L2 (2-acylglycerophosphoglycerol, n-C16:0) (LPLIPAL2G160), EC 3.1.1.5
   2-Acyl-sn-glycero-3-phosphoglycerol (n-C16:0) + H2O => Glycerophosphoglycerol + H+ + Hexadecanoate (n-C16:0)  (cytosol)
   Genes: A1UY_RS21450 or WP_000487654.1

197. Lysophospholipase L2 (2-acylglycerophosphoglycerol, n-C16:1) (LPLIPAL2G161), EC 3.1.1.5
   2-Acyl-sn-glycero-3-phosphoglycerol (n-C16:1) + H2O => Glycerophosphoglycerol + H+ + Hexadecenoate (n-C16:1)  (cytosol)
   Genes: WP_000487654.1 or A1UY_RS21450

198. Lysophospholipase L2 (2-acylglycerophosphoglycerol, n-C18:0) (LPLIPAL2G180), EC 3.1.1.5
   2-Acyl-sn-glycero-3-phosphoglycerol (n-C18:0) + H2O => Glycerophosphoglycerol + H+ + octadecanoate (n-C18:0)  (cytosol)
   Genes: WP_000487654.1 or A1UY_RS21450

199. Lysophospholipase L2 (2-acylglycerophosphoglycerol, n-C18:1) (LPLIPAL2G181), EC 3.1.1.5
   2-Acyl-sn-glycero-3-phosphoglycerol (n-C18:1) + H2O => Glycerophosphoglycerol + H+ + octadecenoate (n-C18:1)  (cytosol)
   Genes: WP_000487654.1 or A1UY_RS21450

200. Serine-phosphoethanolamine ethanolaminephosphohydrolase (SERPEAPH)
   H2O + Serine phosphoethanolamine <=> O-phosphonatoethanaminium(1-) + H+ + L-serine  (cytosol)
   Genes: A1UY_RS04275

201. Phosphoethanolamine Cytidyltransferase (PETHCT), EC 2.7.7.14
   CTP + O-phosphonatoethanaminium(1-) + H+ => CDP-ethanolamine(1-) + Diphosphate  (cytosol)
   Genes: A1UY_RS15560

202. Alkyl Acylglycerol Phosphoethanolamine Transferase (AGLPET)
   1-alkyl 2-acylglycerol + CDP-ethanolamine(1-) + H+ => 1-alkyl 2-acylglycerol 3-phosphoethanolamine + CMP + H2O  (cytosol)
   Genes: A1UY_RS18130 or WP_000964131.1

203. S-Adenosyl-L-Methionine:Ethanolamine-Phosphate N-Methyltransferase (r0480), EC 2.1.1.103
   S-Adenosyl-L-methionine + O-phosphonatoethanaminium(1-) <=> N-methylethanolaminium phosphate(1-) + S-Adenosyl-L-homocysteine + H+  (cytosol)
   Genes: WP_000138996.1

204. CTP:N-methylethanolamine-phosphate cytidylyltransferase (MEAPCT)
   N-methylethanolaminium phosphate(1-) + CTP + H+ <=> CDP-N-methylethanolamine + Diphosphate  (cytosol)
   Genes: WP_000246138.1 or A1UY_RS05670